Riboflavin metabolism in Shewanella oneidensis MR-1
Subsystem of KBase model GCF_000146165.2, a genome-scale metabolic model of Shewanella oneidensis MR-1. It holds 9 reactions and 8 genes.
The model file names no subsystems; reactions are grouped by the subsystem or pathway that their identifiers have in BiGG, VMH, KEGG or MetaCyc, so a group may be only a fragment of its pathway.

- D-Ribulose5-phosphate -> Formate + H+ + 3-4-dihydroxy-2-butanone4-phosphate in the cytosol. D-ribulose 5-phosphate formate-lyase (L-3,4-dihydroxybutan-2-one 4-phosphate-forming) (EC 4.1.99.12), encoded by SO_0142 and SO_2831 and SO_3467.
- 4--1-D-Ribitylamino-5-aminouracil + 3-4-dihydroxy-2-butanone4-phosphate <-> 2 H2O + Phosphate + H+ + 6-7-Dimethyl-8--1-D-ribityllumazine in the cytosol. 5-amino-6-(D-ribitylamino)uracil butanedionetransferase (EC 2.5.1.78), encoded by SO_3466.
- H+ + 2 6-7-Dimethyl-8--1-D-ribityllumazine -> Riboflavin + 4--1-D-Ribitylamino-5-aminouracil in the cytosol. 6,7-Dimethyl-8-(1-D-ribityl)lumazine:6,7-dimethyl-8-(1-D-ribityl)lumazine 2,3-butanediyltransferase (EC 2.5.1.9), encoded by SO_3468 and SO_2296.
- ATP + Riboflavin <-> ADP + FMN + H+ in the cytosol. ATP:riboflavin 5'-phosphotransferase (EC 2.7.1.26), encoded by SO_3533.
- ATP + FMN -> PPi + FAD in the cytosol. ATP:FMN adenylyltransferase (EC 2.7.7.2), encoded by SO_3533.
- 3 H2O + GTP -> PPi + Formate + 3 H+ + 2,5-Diamino-6-(5'-phosphoribosylamino)-4-pyrimidineone in the cytosol. GTP 7,8-8,9-dihydrolase (diphosphate-forming) (EC 3.5.4.25), encoded by SO_2831 and SO_3467.
- H2O + H+ + 2,5-Diamino-6-(5'-phosphoribosylamino)-4-pyrimidineone -> NH3 + 5-Amino-6--5-phosphoribosylaminouracil in the cytosol. 2,5-Diamino-6-hydroxy-4-(5-phosphoribosylamino)-pyrimidine 2-aminohydrolase (EC 3.5.4.26), encoded by SO_3469.
- NADP + 5-Amino-6--5-phosphoribitylaminouracil <-> NADPH + H+ + 5-Amino-6--5-phosphoribosylaminouracil in the cytosol. 5-amino-6-(5-phosphoribitylamino)uracil:NADP+ 1'-oxidoreductase (EC 1.1.1.193), encoded by SO_3469.
- H2O + 5-Amino-6--5-phosphoribitylaminouracil -> Phosphate + 4--1-D-Ribitylamino-5-aminouracil in the cytosol. pyrimidine phosphatase (EC 3.1.3.-, 3.1.3.104), no gene assigned.